# Biosynthesis of nucleotide sugars - Calothrix sp. PCC 7507
KEGG pathway calo01250
Organism: Calothrix sp. PCC 7507 (Prokaryotes > Bacteria > Cyanobacteriota > Calothrix)
Derived from the reference map by orthology, which does not show that the pathway is active here.
Class: Pathway map

UDP-MurNAc biosynthesis, Fru-6P => UDP-MurNAc (module M00995, complete in this genome):
1) D-Fructose 6-phosphate => D-Glucosamine 6-phosphate. L-Glutamine + D-Fructose 6-phosphate <=> L-Glutamate + D-Glucosamine 6-phosphate (R00768, EC 2.6.1.16). Catalysed by glutamine---fructose-6-phosphate transaminase (isomerizing): Cal7507_5028.
2) D-Glucosamine 6-phosphate => alpha-D-Glucosamine 1-phosphate. alpha-D-Glucosamine 1-phosphate <=> D-Glucosamine 6-phosphate (R02060, EC 5.4.2.10). Catalysed by phosphoglucosamine mutase: Cal7507_2378.
3) alpha-D-Glucosamine 1-phosphate => N-Acetyl-alpha-D-glucosamine 1-phosphate. Acetyl-CoA + alpha-D-Glucosamine 1-phosphate <=> CoA + N-Acetyl-alpha-D-glucosamine 1-phosphate (R05332, EC 2.3.1.157). Catalysed by bifunctional UDP-N-acetylglucosamine pyrophosphorylase / glucosamine-1-phosphate N-acetyltransferase: Cal7507_4782.
4) N-Acetyl-alpha-D-glucosamine 1-phosphate => UDP-N-acetyl-alpha-D-glucosamine. UTP + N-Acetyl-alpha-D-glucosamine 1-phosphate <=> Diphosphate + UDP-N-acetyl-alpha-D-glucosamine (R00416, EC 2.7.7.23). Catalysed by bifunctional UDP-N-acetylglucosamine pyrophosphorylase / glucosamine-1-phosphate N-acetyltransferase: Cal7507_4782.
5) UDP-N-acetyl-alpha-D-glucosamine => UDP-N-acetyl-3-(1-carboxyvinyl)-D-glucosamine. Phosphoenolpyruvate + UDP-N-acetyl-alpha-D-glucosamine <=> UDP-N-acetyl-3-(1-carboxyvinyl)-D-glucosamine + Orthophosphate (R00660, EC 2.5.1.7). Catalysed by UDP-N-acetylglucosamine 1-carboxyvinyltransferase: Cal7507_4049.
6) UDP-N-acetyl-3-(1-carboxyvinyl)-D-glucosamine => UDP-N-acetylmuramate. UDP-N-acetylmuramate + NAD+ <=> UDP-N-acetyl-3-(1-carboxyvinyl)-D-glucosamine + NADH + H+ (R03191, EC 1.3.1.98). Catalysed by UDP-N-acetylmuramate dehydrogenase: Cal7507_0034. Alternatively: UDP-N-acetylmuramate + NADP+ <=> UDP-N-acetyl-3-(1-carboxyvinyl)-D-glucosamine + NADPH + H+ (R03192, EC 1.3.1.98). Catalysed by UDP-N-acetylmuramate dehydrogenase: Cal7507_0034.

GDP-D-Rha4N biosynthesis, Fru-6P => GDP-D-Rha4N (module M01006, complete in this genome):
1) D-Fructose 6-phosphate <=> D-Mannose 6-phosphate. D-Mannose 6-phosphate <=> D-Fructose 6-phosphate (R00772, EC 5.3.1.8). Catalysed by mannose-6-phosphate isomerase: Cal7507_2927, Cal7507_4546.
2) D-Mannose 6-phosphate <=> D-Mannose 1-phosphate (R01818, EC 5.4.2.8). Catalysed by mannose-1-phosphate guanylyltransferase / phosphomannomutase: Cal7507_1507.
3) D-Mannose 1-phosphate => GDP-mannose. GTP + D-Mannose 1-phosphate <=> Diphosphate + GDP-mannose (R00885, EC 2.7.7.13). Catalysed by mannose-1-phosphate guanylyltransferase: Cal7507_5808; mannose-1-phosphate guanylyltransferase / phosphomannomutase: Cal7507_1507.
4) GDP-mannose => GDP-4-dehydro-6-deoxy-D-mannose. GDP-mannose <=> GDP-4-dehydro-6-deoxy-D-mannose + H2O (R00888, EC 4.2.1.47). Catalysed by GDPmannose 4,6-dehydratase: Cal7507_0383, Cal7507_2062.
5) GDP-4-dehydro-6-deoxy-D-mannose => GDP-4-amino-4,6-dideoxy-alpha-D-mannose. GDP-4-amino-4,6-dideoxy-alpha-D-mannose + 2-Oxoglutarate <=> GDP-4-dehydro-6-deoxy-D-mannose + L-Glutamate (R10460, EC 2.6.1.102). Catalysed by perosamine synthetase: Cal7507_3846, Cal7507_5899.

CMP-KDO biosynthesis, ribulose-5P => CMP-KDO (module M00063, complete in this genome):
1) D-Ribulose 5-phosphate => D-Arabinose 5-phosphate. D-Arabinose 5-phosphate <=> D-Ribulose 5-phosphate (R01530, EC 5.3.1.13). Catalysed by arabinose-5-phosphate isomerase: Cal7507_5295.
2) D-Arabinose 5-phosphate => 3-Deoxy-D-manno-octulosonate 8-phosphate. 3-Deoxy-D-manno-octulosonate 8-phosphate + Orthophosphate <=> Phosphoenolpyruvate + D-Arabinose 5-phosphate + H2O (R03254, EC 2.5.1.55). Catalysed by 2-dehydro-3-deoxyphosphooctonate aldolase (KDO 8-P synthase): Cal7507_5297.
3) 3-Deoxy-D-manno-octulosonate 8-phosphate => 3-Deoxy-D-manno-octulosonate. 3-Deoxy-D-manno-octulosonate 8-phosphate + H2O <=> 3-Deoxy-D-manno-octulosonate + Orthophosphate (R03350, EC 3.1.3.45). Catalysed by 3-deoxy-D-manno-octulosonate 8-phosphate phosphatase (KDO 8-P phosphatase): Cal7507_5298.
4) 3-Deoxy-D-manno-octulosonate => CMP-3-deoxy-D-manno-octulosonate. CTP + 3-Deoxy-D-manno-octulosonate <=> Diphosphate + CMP-3-deoxy-D-manno-octulosonate (R03351, EC 2.7.7.38). Catalysed by 3-deoxy-manno-octulosonate cytidylyltransferase (CMP-KDO synthetase): Cal7507_5296.

dTDP-L-Rha biosynthesis, Glc-1P => dTDP-L-Rha (module M00793, complete in this genome):
1) D-Glucose 1-phosphate => dTDP-glucose. dTTP + D-Glucose 1-phosphate <=> Diphosphate + dTDP-glucose (R02328, EC 2.7.7.24). Catalysed by glucose-1-phosphate thymidylyltransferase: Cal7507_2067.
2) dTDP-glucose => dTDP-4-oxo-6-deoxy-D-glucose. dTDP-glucose <=> dTDP-4-oxo-6-deoxy-D-glucose + H2O (R06513, EC 4.2.1.46). Catalysed by dTDP-glucose 4,6-dehydratase: Cal7507_2066.
3) dTDP-4-oxo-6-deoxy-D-glucose <=> dTDP-4-dehydro-beta-L-rhamnose (R06514, EC 5.1.3.13). Catalysed by dTDP-4-dehydrorhamnose 3,5-epimerase: Cal7507_1484, Cal7507_2068.
4) dTDP-4-dehydro-beta-L-rhamnose => dTDP-L-rhamnose. dTDP-L-rhamnose + NADP+ <=> dTDP-4-dehydro-beta-L-rhamnose + NADPH + H+ (R02777, EC 1.1.1.133). Catalysed by dTDP-4-dehydrorhamnose reductase: Cal7507_2069, Cal7507_4252.

UDP-Glc biosynthesis, Glc => UDP-Glc (module M00549, partly present):
1) alpha-D-Glucose => alpha-D-Glucose 6-phosphate. ATP + alpha-D-Glucose <=> ADP + alpha-D-Glucose 6-phosphate (R01786, EC 2.7.1.2). Catalysed by glucokinase: Cal7507_2012; glucokinase: Cal7507_0693, Cal7507_5327. Alternatively: Polyphosphate + alpha-D-Glucose <=> Polyphosphate + alpha-D-Glucose 6-phosphate (R02189, EC 2.7.1.63). Catalysed by polyphosphate glucokinase: Cal7507_3945.
2) alpha-D-Glucose 6-phosphate => D-Glucose 1-phosphate. Reaction R00959. No gene is listed for this step.
3) D-Glucose 1-phosphate => UDP-glucose. UTP + D-Glucose 1-phosphate <=> Diphosphate + UDP-glucose (R00289, EC 2.7.7.9). Catalysed by UTP--glucose-1-phosphate uridylyltransferase: Cal7507_5838; UTP---glucose-1-phosphate uridylyltransferase: Cal7507_3019.

UDP-Xyl/L-Ara biosynthesis, UDP-Glc => UDP-Xyl => UDP-L-Ala (module M00997, partly present):
1) UDP-glucose => UDP-glucuronate. UDP-glucose + H2O + 2 NAD+ <=> UDP-glucuronate + 2 NADH + 2 H+ (R00286, EC 1.1.1.22). Catalysed by UDPglucose 6-dehydrogenase: Cal7507_3795.
2) UDP-glucuronate => UDP-D-xylose. UDP-glucuronate <=> UDP-D-xylose + CO2 (R01384, EC 4.1.1.35). Catalysed by UDP-glucuronate decarboxylase: Cal7507_3796.
3) UDP-D-xylose <=> UDP-L-arabinose. Reaction R01473. No gene is listed for this step.

Further reactions:
  UDP-N-acetyl-alpha-D-glucosamine => UDP-2-acetamido-2,6-dideoxy-beta-L-arabino-hexos-4-ulose. UDP-N-acetyl-alpha-D-glucosamine <=> UDP-2-acetamido-2,6-dideoxy-beta-L-arabino-hexos-4-ulose + H2O (R09697, EC 4.2.1.115). Catalysed by UDP-N-acetylglucosamine 4,6-dehydratase: Cal7507_5352.
  D-Glucose 1-phosphate => CDP-glucose. CTP + D-Glucose 1-phosphate <=> Diphosphate + CDP-glucose (R00956, EC 2.7.7.33). Catalysed by glucose-1-phosphate cytidylyltransferase: Cal7507_1490.
  CDP-3,6-dideoxy-D-glucose <=> CDP-3,6-dideoxy-D-mannose (R04266, EC 5.1.3.10). Catalysed by CDP-paratose 2-epimerase: Cal7507_0376.
  1,6-Anhydro-N-acetyl-beta-muramate => N-Acetylmuramic acid 6-phosphate. ATP + 1,6-Anhydro-N-acetyl-beta-muramate + H2O <=> ADP + N-Acetylmuramic acid 6-phosphate (R12755, EC 2.7.1.170). Catalysed by anhydro-N-acetylmuramic acid kinase: Cal7507_2473.
  GDP-4-dehydro-6-deoxy-D-mannose => GDP-L-fucose. GDP-L-fucose + NADP+ <=> GDP-4-dehydro-6-deoxy-D-mannose + NADPH + H+ (R05692, EC 1.1.1.271). Catalysed by GDP-L-fucose synthase: Cal7507_2061.
  UDP-N-acetyl-alpha-D-glucosamine <=> UDP-N-acetyl-D-mannosamine (R00420, EC 5.1.3.14). Catalysed by UDP-N-acetylglucosamine 2-epimerase (non-hydrolysing): Cal7507_0019.
  UDP-glucose <=> UDP-alpha-D-galactose (R00291, EC 5.1.3.2). Catalysed by UDP-glucose 4-epimerase: Cal7507_2078, Cal7507_4962.
  D-Glucose 1-phosphate => ADP-glucose. ATP + D-Glucose 1-phosphate <=> Diphosphate + ADP-glucose (R00948, EC 2.7.7.27). Catalysed by glucose-1-phosphate adenylyltransferase: Cal7507_2978.
  dTDP-6-deoxy-beta-L-talose <=> dTDP-L-rhamnose (R10279, EC 5.1.3.25). Catalysed by dTDP-L-rhamnose 4-epimerase: Cal7507_5285.
  alpha-D-Glucose 6-phosphate <=> D-Fructose 6-phosphate (R13199, EC 5.3.1.9). Catalysed by glucose-6-phosphate isomerase: Cal7507_0802.
  UDP-glucose => UDP-6-sulfoquinovose. UDP-glucose + Sulfite <=> UDP-6-sulfoquinovose + H2O (R05775, EC 3.13.1.1). Catalysed by UDP-sulfoquinovose synthase: Cal7507_3592.
  D-Fructose => D-Fructose 6-phosphate. ATP + D-Fructose <=> ADP + D-Fructose 6-phosphate (R00760, EC 2.7.1.4). Catalysed by fructokinase: Cal7507_2483.

Modules complete in this genome:
  CMP-KDO biosynthesis, ribulose-5P => CMP-KDO (M00063)
  dTDP-L-Rha biosynthesis, Glc-1P => dTDP-L-Rha (M00793)
  UDP-GlcNAc biosynthesis, prokaryotes, Fru-6P => UDP-GlcNAc (M00909)
  UDP-MurNAc biosynthesis, Fru-6P => UDP-MurNAc (M00995)
  GDP-L-Fuc biosynthesis, GDP-Man => GDP-L-Fuc (M01016)
  GDP-D-Rha4N biosynthesis, Fru-6P => GDP-D-Rha4N (M01006)
  GDP-Man biosynthesis, Fru-6P => GDP-Man (M01000)
